De Novo Triacylglycerol Biosynthesis TG(18:0/20:4(8Z,11Z,14Z,17Z)/20:3(8Z,11Z,14Z)) (SMP0033018, PW033920)

Organism: Homo sapiens
Category: Metabolite Pathway / Metabolic

Steps:
1. NADH + Dihydroxyacetone phosphate + Hydrogen Ion => NAD + Glycerol 3-phosphate; catalysed by Glycerol-3-phosphate dehydrogenase [NAD(+)], cytoplasmic (GPD1)
2. Stearoyl-CoA + Glycerol 3-phosphate => Coenzyme A + LPA(18:0/0:0); catalysed by Glycerol-3-phosphate acyltransferase 1, mitochondrial (GPAM)
3. LPA(18:0/0:0) + Eicosatetraenoyl-CoA => Coenzyme A + PA(18:0/20:4(8Z,11Z,14Z,17Z)); catalysed by 1-acyl-sn-glycerol-3-phosphate acyltransferase alpha (AGPAT1)
4. Water + PA(18:0/20:4(8Z,11Z,14Z,17Z)) => DG(18:0/20:4(8Z,11Z,14Z,17Z)/0:0) + Phosphate; catalysed by Phosphatidate phosphatase LPIN1 (LPIN1)
5. DG(18:0/20:4(8Z,11Z,14Z,17Z)/0:0) + Dihomo-gamma-Linolenoyl-CoA => Coenzyme A + TG(18:0/20:4(8Z,11Z,14Z,17Z)/20:3(8Z,11Z,14Z)); catalysed by Diacylglycerol O-acyltransferase 1 (DGAT1)

Linked pathways:
Glycolysis via Dihydroxyacetone phosphate

Proteins:
Glycerol-3-phosphate acyltransferase 1, mitochondrial (GPAM, Q9HCL2); Glycerol-3-phosphate dehydrogenase [NAD(+)], cytoplasmic (GPD1, P21695); 1-acyl-sn-glycerol-3-phosphate acyltransferase alpha (AGPAT1, Q99943); Diacylglycerol O-acyltransferase 1 (DGAT1, O75907); Phosphatidate phosphatase LPIN1 (LPIN1, Q14693)

Metabolites:
Coenzyme A; DG(18:0/20:4(8Z,11Z,14Z,17Z)/0:0); Dihomo-gamma-Linolenoyl-CoA; Dihydroxyacetone phosphate; Eicosatetraenoyl-CoA; Glycerol 3-phosphate; Hydrogen Ion; LPA(18:0/0:0); NAD; NADH; PA(18:0/20:4(8Z,11Z,14Z,17Z)); Phosphate; Stearoyl-CoA; TG(18:0/20:4(8Z,11Z,14Z,17Z)/20:3(8Z,11Z,14Z)); Water

Summary:
A triglyceride (TG, triacylglycerol, TAG, or triacylglyceride) is an ester derived from glycerol and three fatty acids. Triglycerides are the main constituents of body fat in humans and other animals, as well as vegetable fat. They are also present in the blood to enable the bidirectional transference of adipose fat and blood glucose from the liver, and are a major component of human skin oils. (Wikipedia) De novo biosynthesis of triglycerides is also known as the phosphatidic acid pathway, and it is mainly associated with the liver and adipose tissue. All membrane-localized enzymes are coloured dark green in the image. First, dihydroxyacetone phosphate (or glycerone phosphate) from glycolysis is used by the cytosolic enzyme glycerol-3-phosphate dehydrogenase [NAD(+)] to synthesize sn-glycerol 3-phosphate. Second, the mitochondrial outer membrane enzyme glycerol-3-phosphate acyltransferase esterifies an acyl-group to the sn-1 position of sn-glycerol 3-phosphate to form 1-acyl-sn-glycerol 3-phosphate (lysophosphatidic acid or LPA). The next three steps are localized to the endoplasmic reticulum membrane. The enzyme 1-acyl-sn-glycerol-3-phosphate acyltransferase converts LPA into phosphatidic acid (1,2-diacyl-sn-glycerol 3-phosphate) by esterifying an acyl-group to the sn-2 position of the glycerol backbone. Next, magnesium-dependent phosphatidate phosphatase catalyzes the conversion of phosphatidic acid into diacylglycerol. Last, the enzyme diacylglycerol O-acyltransferase synthesizes triacylglycerol from diacylglycerol and a fatty acyl-CoA.

References:
PMID 18238778, PMID 21873652, PMID 16214399, PMID 8944226, PMID 24549054, PMID 7772607, PMID 14702039, PMID 17974005